De Novo Triacylglycerol Biosynthesis TG(20:0/22:2(13Z,16Z)/18:1(11Z)) (SMP0019276, PW020151)

Organism: Homo sapiens
Category: Metabolite Pathway / Metabolic

Summary:
A triglyceride (TG, triacylglycerol, TAG, or triacylglyceride) is an ester derived from glycerol and three fatty acids. Triglycerides are the main constituents of body fat in humans and other animals, as well as vegetable fat. They are also present in the blood to enable the bidirectional transference of adipose fat and blood glucose from the liver, and are a major component of human skin oils. (Wikipedia) De novo biosynthesis of triglycerides is also known as the phosphatidic acid pathway, and it is mainly associated with the liver and adipose tissue. All membrane-localized enzymes are coloured dark green in the image. First, dihydroxyacetone phosphate (or glycerone phosphate) from glycolysis is used by the cytosolic enzyme glycerol-3-phosphate dehydrogenase [NAD(+)] to synthesize sn-glycerol 3-phosphate. Second, the mitochondrial outer membrane enzyme glycerol-3-phosphate acyltransferase esterifies an acyl-group to the sn-1 position of sn-glycerol 3-phosphate to form 1-acyl-sn-glycerol 3-phosphate (lysophosphatidic acid or LPA). The next three steps are localized to the endoplasmic reticulum membrane. The enzyme 1-acyl-sn-glycerol-3-phosphate acyltransferase converts LPA into phosphatidic acid (1,2-diacyl-sn-glycerol 3-phosphate) by esterifying an acyl-group to the sn-2 position of the glycerol backbone. Next, magnesium-dependent phosphatidate phosphatase catalyzes the conversion of phosphatidic acid into diacylglycerol. Last, the enzyme diacylglycerol O-acyltransferase synthesizes triacylglycerol from diacylglycerol and a fatty acyl-CoA.

Reactions and transport:
1. NADH + Dihydroxyacetone phosphate + Hydrogen Ion => NAD + Glycerol 3-phosphate; enzyme: Glycerol-3-phosphate dehydrogenase [NAD(+)], cytoplasmic (GPD1)
2. Eicosanoyl-CoA + Glycerol 3-phosphate => Coenzyme A + LPA(20:0/0:0); enzyme: Glycerol-3-phosphate acyltransferase 1, mitochondrial (GPAM)
3. LPA(20:0/0:0) + Docosadienoyl-CoA => Coenzyme A + PA(20:0/22:2(13Z,16Z)); enzyme: 1-acyl-sn-glycerol-3-phosphate acyltransferase alpha (AGPAT1)
4. Water + PA(20:0/22:2(13Z,16Z)) => DG(20:0/22:2(13Z,16Z)/0:0) + Phosphate; enzyme: Phosphatidate phosphatase LPIN1 (LPIN1)
5. DG(20:0/22:2(13Z,16Z)/0:0) + cis-Vaccenoyl-CoA => Coenzyme A + TG(20:0/22:2(13Z,16Z)/18:1(11Z)); enzyme: Diacylglycerol O-acyltransferase 1 (DGAT1)

Linked pathways:
Glycolysis via Dihydroxyacetone phosphate

Proteins:
Glycerol-3-phosphate acyltransferase 1, mitochondrial (GPAM, Q9HCL2); Glycerol-3-phosphate dehydrogenase [NAD(+)], cytoplasmic (GPD1, P21695); 1-acyl-sn-glycerol-3-phosphate acyltransferase alpha (AGPAT1, Q99943); Diacylglycerol O-acyltransferase 1 (DGAT1, O75907); Phosphatidate phosphatase LPIN1 (LPIN1, Q14693)

Metabolites:
Coenzyme A; DG(20:0/22:2(13Z,16Z)/0:0); Dihydroxyacetone phosphate; Docosadienoyl-CoA; Eicosanoyl-CoA; Glycerol 3-phosphate; Hydrogen Ion; LPA(20:0/0:0); NAD; NADH; PA(20:0/22:2(13Z,16Z)); Phosphate; TG(20:0/22:2(13Z,16Z)/18:1(11Z)); Water; cis-Vaccenoyl-CoA

References:
PMID 18238778, PMID 21873652, PMID 16214399, PMID 8944226, PMID 24549054, PMID 7772607, PMID 14702039, PMID 17974005